28091.9 (emmamglass/PATHGENN): Tryptophan metabolism
Organism: Neisseria weaveri
7 reactions and 11 genes.
The model file names no subsystems; reactions are grouped by the subsystem or pathway that their identifiers have in BiGG, VMH, KEGG or MetaCyc, so a group may be only a fragment of its pathway.
The model names genes by KEGG entries, such as mesq:C7H62_1605. These are probably homologs, not this organism's own genes.

1. 2-Aminomuconate Aminohydrolase (rxn02743_c), EC 3.5.99.5
   o-Aminomuconate + H2O => 4-Oxalocrotonate + NH3  (cytosol)
   Genes: mesq:C7H62_1605 or theh:G7079_08035 or pig:EGT29_21575 or sufl:FIL70_14010

2. Indole Acetamide Hydrolase (rxn38702_c), EC 3.5.1.4
   Indole-3-acetamide + H2O => Indoleacetate + NH3  (cytosol)
   Genes: vei:Veis_0353 or nci:NCTC10296_00205 or lagg:B0E33_10030

3. Indole-3-acetaldehyde:NAD+ oxidoreductase (rxn31901_c), EC 1.2.1.3
   Indoleacetaldehyde + H2O + NAD <=> NADH + 2 H+ + Indoleacetate  (cytosol)
   Genes: nwe:SAMEA3174300_1081

4. 3-Indoleacetonitrile aminohydrolase (rxn38356_c), EC 3.5.5.1
   3-Indoleacetonitrile + 2 H2O <=> NH3 + Indoleacetate  (cytosol)
   Genes: dar:Daro_3329

5. 2-Oxoadipate Dehydrogenase Complex (rxn33618_c), EC 1.2.4.2, 1.8.1.4, 2.3.1.61
   2-Oxoadipate + NAD + CoA <=> Glutaryl-CoA + NADH + CO2  (cytosol)
   Genes: nwe:SAMEA3174300_0880

6. 5-Hydroxyindoleacetaldehyde:NAD+ oxidoreductase (rxn33432_c), EC 1.2.1.3
   5-Hydroxyindoleacetaldehyde + H2O + NAD <=> 5-Hydroxyindoleacetate + NADH + 2 H+  (cytosol)
   Genes: nwe:SAMEA3174300_1081

7. Hydorogen-peroxide:hydrogen-peroxide oxidoreductase (rxn11962_c), EC 1.11.1.21, 1.11.1.6
   2 3-Hydroxyanthranilate + 4 O2 => 2 O2- + Cinnavalininate + 2 H2O2 + 2 H+  (cytosol)
   Genes: nzo:SAMEA4504057_2326

Genes: mesq:C7H62_1605, theh:G7079_08035, pig:EGT29_21575, sufl:FIL70_14010, vei:Veis_0353, nci:NCTC10296_00205, lagg:B0E33_10030, nwe:SAMEA3174300_0880, nwe:SAMEA3174300_1081, nzo:SAMEA4504057_2326, dar:Daro_3329